Succinate dehydrogenase in an organism or community that the file does not name
Subsystem of TBhypometabat3180Balanced (celawson87/reverseEcology), a genome-scale metabolic model of an organism or community that the file does not name. It holds 4 reactions and 5 genes.

reaction | equation | compartment | EC | gene rule | PMID
cytochrome oxidase bd (menaquinol-8: 2 protons) | 2 H+ [cytoplasm] + Menaquinol 8 [cytoplasm] + 0.5 O2 [cytoplasm] -> H2O [cytoplasm] + Menaquinone 8 [cytoplasm] + 2 H+ [extracellular] | several | - | (kb|g.234898.CDS.1006 or kb|g.234898.CDS.859) or kb|g.234898.CDS.1005 | -
succinate dehyrdogenase | Ubiquinone-8 + FADH2 -> Ubiquinol-8 + FAD | cytoplasm | - | kb|g.234898.CDS.1157 and kb|g.234898.CDS.1156 | -
cytochrome oxidase bo3 (ubiquinol-8: 2.5 protons) | 2.5 H+ [cytoplasm] + 0.5 O2 [cytoplasm] + Ubiquinol-8 [cytoplasm] -> H2O [cytoplasm] + 2.5 H+ [extracellular] + Ubiquinone-8 [cytoplasm] | several | - | unknown genes and kb|g.234898.CDS.1005 and (kb|g.234898.CDS.1006 or kb|g.234898.CDS.859) and unknown gene | -
Succinate:(acceptor) oxidoreductase | Succinate + FAD -> Fumarate + FADH2 | cytoplasm | 1.3.99.1 | kb|g.234898.CDS.1157 and unknown gene and kb|g.234898.CDS.1156 | -

Genes: kb|g.234898.CDS.1006, kb|g.234898.CDS.859, kb|g.234898.CDS.1005, kb|g.234898.CDS.1157, kb|g.234898.CDS.1156